AGORA2 Veillonella montpellierensis DSM 17217, a genome-scale metabolic model of Veillonella montpellierensis DSM 17217: subsystems with one or two reactions

1. 3-Hydroxypropionyl-CoA hydro-lyase
   3-hydroxypropanoyl-CoA(4-) <=> Water + acryloyl-CoA(4-)  (cytosol)
   Genes: K357_RS0105835
Subsystem: Carbon fixation pathways in prokaryotes

1. arabinose-5-phosphate isomerase, EC 5.3.1.13
   D-ribulose 5-phosphate(2-) <=> D-Arabinose 5-phosphate  (cytosol)
   Genes: K357_RS0107690
2. L-arabinitol:NADP oxidoreductase, EC 1.1.1.21
   L-arabinitol + Nicotinamide adenine dinucleotide phosphate <=> L-arabinose + proton + Nicotinamide adenine dinucleotide phosphate - reduced  (cytosol)
   Genes: K357_RS0105840
Subsystem: Pentose and glucuronate interconversions

1. Alanyl Aminopeptidase (Cys-Gly), EC 3.4.11.1, 3.4.11.2, 3.4.11.23, 3.4.13.-, 3.4.13.18
   L-cysteinylglycine + Water => L-cysteine + Glycine  (cytosol)
   Genes: K357_RS0106620 or K357_RS0104845 or (K357_RS0104350 or K357_RS0100955)
2. Gamma-glutamyltransferase, EC 2.3.2.2
   L-cysteinylglycine + L-glutamate => Reduced glutathione + Water  (cytosol)
Subsystem: Glutathione metabolism

1. Aspartate 1-Decarboxylase, EC 4.1.1.11, 4.1.1.15
   L-aspartate + proton => beta-alanine + Carbon dioxide  (cytosol)
   Genes: K357_RS0108245
Subsystem: Beta-alanine metabolism

1. Acylamide aminohydrolase, EC 3.5.1.4
   Benzamide + Water => benzoate + Ammonium  (cytosol)
   Genes: K357_RS0102000
Subsystem: Aminobenzoate degradation

1. Benzamide diffusion extracellular to periplasm
   Benzamide [extracellular space] <=> Benzamide [periplasm]
Subsystem: Transport, extracellular

1. D-Fructose 1-Phosphate D-Glyceraldehyde-3-Phosphate-Lyase, EC 4.1.2.13
   D-Fructose 1-phosphate <=> Dihydroxyacetone phosphate + D-Glyceraldehyde  (cytosol)
   Genes: K357_RS0100085
Subsystem: Fructose and mannose metabolism

1. Glucose-1-Phosphate Thymidylyltransferase, EC 2.7.7.24
   dTTP + D-Glucose 1-phosphate + proton => dTDP-glucose(2-) + Diphosphate  (cytosol)
2. DTDPglucose 4, 6-Dehydratase, EC 4.2.1.46
   dTDP-glucose(2-) => dTDP-4-dehydro-6-deoxy-alpha-D-glucose(2-) + Water  (cytosol)
Subsystem: Nucleotide sugar metabolism

1. GTP Cyclohydrolase I, EC 3.5.4.16
   GTP + Water => 7,8-dihydroneopterin 3-triphosphate(4-) + Formate + proton  (cytosol)
   Genes: K357_RS0100120 or K357_RS0107780 or K357_RS0102690
Subsystem: Tetrahydrobiopterin metabolism

1. Carboxylic Acid Dissociation, EC 4.2.1.1
   Carbon dioxide + Water <=> proton + Bicarbonate  (cytosol)
   Genes: K357_RS0105845 or K357_RS0102045
Subsystem: Miscellaneous

1. iad[c] amidohydrolase, EC 3.5.1.4
   Water + Indole-3-acetamide => indole-3-acetate + Ammonium  (cytosol)
   Genes: K357_RS0102000
Subsystem: Histidine metabolism

1. Oxaloacetate Decarboxylase, EC 1.1.1.38, 1.1.1.40, 4.1.1.-, 4.1.1.3
   proton + Oxaloacetate => Carbon dioxide + Pyruvate  (cytosol)
   Genes: K357_RS0101535 or K357_RS0101530
Subsystem: Unassigned

1. Phosphoglycolate Phosphatase, EC 3.1.3.18
   2-phosphonatoglycolate(3-) + Water => glycolate + hydrogenphosphate  (cytosol)
   Genes: K357_RS0101155
2. L(+)-tartrate dehydratase, EC 4.2.1.32
   L-tartrate => Water + Oxaloacetate  (cytosol)
   Genes: (K357_RS0101770 or K357_RS0107355) or (K357_RS0107350 or K357_RS0101775)
Subsystem: Glyoxylate and dicarboxylate metabolism

1. Inorganic Diphosphatase, EC 3.6.1.1
   Water + Diphosphate => proton + 2 hydrogenphosphate  (cytosol)
   Genes: K357_RS0101050
Subsystem: Oxidative phosphorylation

1. Selenomethionine Adenosyltransferase, EC 2.5.1.6
   ATP + Water + selenomethionine => hydrogenphosphate + Diphosphate + Se-Adenosylselenomethionine  (cytosol)
   Genes: K357_RS0104725
2. Selenophosphate Synthase, EC 2.7.9.3
   ATP + Water + Selenide => AMP + hydrogenphosphate + Selenophosphate  (cytosol)
   Genes: K357_RS0100655
Subsystem: Selenoamino acid metabolism

1. hydrogen peroxide reductase (thioredoxin), EC 1.11.1.7
   Hydrogen peroxide + Reduced thioredoxin => 2 Water + Oxidized thioredoxin  (cytosol)
   Genes: K357_RS0103085
Subsystem: ROS detoxification

1. Peptide-methionine thioredoxin-disulfide S-oxidoreductase
   Water + Peptide-L-methionine + Oxidized thioredoxin <=> Peptide-L-methionine (R)-S-oxide + Reduced thioredoxin  (cytosol)
   Genes: K357_RS08500
Subsystem: Others

1. Thioredoxin reductase (EC 1.8.1.9)
   proton + Nicotinamide adenine dinucleotide phosphate - reduced + Oxidized thioredoxin <=> Nicotinamide adenine dinucleotide phosphate + Reduced thioredoxin  (cytosol)
Subsystem: Sulfur metabolism

1. ATP:Pantothenate 4-Phosphotransferase, EC 2.7.1.33
   N-[(R)-pantothenoyl]-L-cysteinate + ATP <=> N-((R)-4-Phosphopantothenoyl)-L-cysteine + ADP + proton  (cytosol)
   Genes: K357_RS0107520
Subsystem: CoA catabolism